Terpenoid backbone biosynthesis in Streptococcus agalactiae FSL S3 170
Subsystem of AGORA2 Streptococcus agalactiae FSL S3 170, a genome-scale metabolic model of Streptococcus agalactiae FSL S3 170, version 2.01. It holds 9 reactions and 7 genes.

1. geranylgeranyltranstransferase (GGTT), EC 2.5.1.81
   2-trans,6-trans,10-trans-geranylgeranyl diphosphate(3-) + Isopentenyl diphosphate => all-trans-Pentaprenyl diphosphate + Diphosphate  (cytosol)
   Genes: SAG0034_RS17230

2. trans-pentaprenyltranstransferase (PPTT), EC 2.5.1.90
   Isopentenyl diphosphate + all-trans-Pentaprenyl diphosphate => all-trans-Hexaprenyl diphosphate + Diphosphate  (cytosol)
   Genes: SAG0034_RS17230

3. trans-hexaprenyltranstransferase (HEXTT), EC 2.5.1.30
   all-trans-Hexaprenyl diphosphate + Isopentenyl diphosphate => all-trans-Heptaprenyl diphosphate + Diphosphate  (cytosol)
   Genes: SAG0034_RS17230 and unknown gene

4. all-trans-Heptaprenyltransferase (HETT), EC 2.5.1.90
   all-trans-Heptaprenyl diphosphate + Isopentenyl diphosphate => all-trans-Octaprenyl diphosphate + Diphosphate  (cytosol)

5. dimethylallyl-diphosphate:leachianone-G 2-dimethylallyltransferase (LCNGDMAT)
   Dimethylallyl diphosphate + Leachianone G <=> Diphosphate + Sophoraflavanone G  (cytosol)
   Genes: SAG0034_RS18605

6. 2-C-methyl-D-erythritol 4-phosphate cytidylyltransferase (MEPCT), EC 2.7.7.60
   2-C-methyl-D-erythritol 4-phosphate + CTP + H+ => 4-(cytidine 5-diphospho)-2-C-methyl-D-erythritol + Diphosphate  (cytosol)
   Genes: SAG0034_RS16685 or WP_001868335.1

7. 4-(cytidine 5-diphospho)-2-C-methyl-D-erythritol kinase (CDPMEK), EC 2.7.1.148
   4-(cytidine 5-diphospho)-2-C-methyl-D-erythritol + ATP => 2-phospho-4-(cytidine 5-diphospho)-2-C-methyl-D-erythritol + ADP + H+  (cytosol)
   Genes: SAG0034_RS12590

8. dimethylallyl-diphosphate:naringenin 8-dimethylallyltransferase (NGNDMAT)
   Dimethylallyl diphosphate + Naringenin <=> Flavaprenin + Diphosphate  (cytosol)
   Genes: WP_000174549.1

9. S-prenyl-L-cysteine:oxygen oxidoreductase (PCYSOR)
   H2O + O2 + Prenyl-L-cysteine => L-cysteine + Hydrogen peroxide + Prenal  (cytosol)
   Genes: WP_000438895.1

Genes: SAG0034_RS12590, SAG0034_RS17230, SAG0034_RS18605, SAG0034_RS16685, WP_001868335.1, WP_000174549.1, WP_000438895.1